SRR9206389.asm1 (Gibbons-Lab/2021_microbiome_course_data): Folate biosynthesis
Organism: an organism or community that the file does not name
6 reactions and 4 genes.
The model file names no subsystems; reactions are grouped by the subsystem or pathway that their identifiers have in BiGG, VMH, KEGG or MetaCyc, so a group may be only a fragment of its pathway.

reaction | equation | compartment | EC | gene rule | PMID
DACL | 4-aminobenzoate-glutamate + H2O + H+ ⇌ 4-Aminobenzoate + D-Glutamate | cytosol | - | - | -
Dihydropteroate synthase | 2 Amino 4 hydroxy 6 hydroxymethyl 7 8 dihydropteridine + 4-Aminobenzoate → Dihydropteroate + H2O | cytosol | - | k141_66_49 | -
Dihydrofolate:NAD+ oxidoreductase | Folate + H+ + Nicotinamide adenine dinucleotide - reduced → 7,8-Dihydrofolate + Nicotinamide adenine dinucleotide | cytosol | 1.5.1.3 | k141_38_150 | -
Dihydroneopterin aldolase | Dihydroneopterin → 2 Amino 4 hydroxy 6 hydroxymethyl 7 8 dihydropteridine + Glycolaldehyde | cytosol | - | k141_38_58 or k141_55_14 | -
5,6,7,8-Tetrahydrofolate:NAD+ oxidoreductase | Folate + 2 H+ + 2 Nicotinamide adenine dinucleotide - reduced → 2 Nicotinamide adenine dinucleotide + 5,6,7,8-Tetrahydrofolate | cytosol | 1.5.1.3 | k141_38_150 | -
5,6,7,8-Tetrahydrofolate:NADP+ oxidoreductase | Folate + 2 H+ + 2 Nicotinamide adenine dinucleotide phosphate - reduced → 2 Nicotinamide adenine dinucleotide phosphate + 5,6,7,8-Tetrahydrofolate | cytosol | 1.5.1.3 | k141_38_150 | -